AGORA2 Escherichia coli MP021552 7: Cell wall biosynthesis
Organism: Escherichia coli MP021552 7
49 reactions and 42 genes.

- CMP + 2 H+ + Plasmenylethanolamine <=> 1-Alkenyl-2-acylglycerol + CDP-ethanolamine(1-) in the cytosol. R07384, encoded by ECMP0215527_RS03600 or WP_000964131.1.
- N-Acetyl-beta-D-mannosaminyl-1,4-N-acetyl-D- glucosaminyldiphosphoundecaprenol + 45 CDPglycerol <=> 45 CMP + 45 H+ + Prenol-45n teichoic acid in the cytosol. CDP-glycerol polyglycerophosphate glycerophosphotransferase, encoded by unknown gene and ECMP0215527_RS00900.
- Ethanolamine => Acetaldehyde + Ammonium in the cytosol. Ethanolamine ammonia-lyase (EC 4.3.1.7), encoded by (WP_001679217.1 or ECMP0215527_RS17125) or (WP_000372364.1 or ECMP0215527_RS17120) or (ECMP0215527_RS10315 or WP_000423742.1).
- Ethanolamine + phosphate => (2-Aminoethyl)phosphonate + Hydrogen peroxide in the cytosol. Ethanolamine phosphorylase (EC 4.99.1.-), encoded by ECMP0215527_RS22235.
- Acetyl-CoA + D-Glucosamine 1-phosphate => N-Acetyl-D-glucosamine 1-phosphate + CoA + H+ in the cytosol. glucosamine-1-phosphate N-acetyltransferase (EC 2.3.1.157), encoded by 1116132.3.4826_5_4.peg.
- ATP + Ammonium + Undecaprenyl-diphospho-N-acetylmuramoyl-(N-acetylglucosamine)-L-alanyl-D-glutamyl-L-lysyl-D-alanyl-D-alanine => ADP + H+ + phosphate + Undecaprenyl-diphospho-N-acetylmuramoyl-(N-acetylglucosamine)-L-alanyl-D-glutaminyl-L-lysyl-D-alanyl-D-alanine in the cytosol. glutamine synthetase (uaaAgld) (EC 6.3.1.2), encoded by ECMP0215527_RS25030.
- 3-hydroxyadipyl-CoA + NAD+ => 2 H+ + NADH + 3-Oxoadipyl-CoA in the cytosol. 3-hydroxybutyryl-CoA dehydrogenase (EC 1.1.1.157), no gene assigned.
- Glycerol 3-phosphate + fa6coa,Iso-C16:0 CoA Isohexadecanoyl-CoA <=> 1-hexadecanoyl-sn-glycerol 3-phosphate + CoA in the cytosol. Hexadecanoyl(palmitoyl)-glycerol-3-phosphate O-acyltransferase, encoded by (WP_001272796.1 or ECMP0215527_RS26045) or (ECMP0215527_RS20685 and ECMP0215527_RS09405).
- D-Glucosamine 1-phosphate <=> D-Glucosamine 6-phosphate in the cytosol. phosphoglucosamine mutase (EC 5.4.2.10), encoded by 1116132.3.4211_3.peg.
- Glycerol 3-phosphate + Stearoyl-CoA (n-C18:0CoA) => 1-octadecanoyl-sn-glycerol 3-phosphate + CoA in the cytosol. Stearoyl-glycerol-3-phosphate O-acyltransferase, encoded by (ECMP0215527_RS26045 or WP_001272796.1) or (ECMP0215527_RS20685 and ECMP0215527_RS09405).
- Glycerol 3-phosphate + Tetradecanoyl-CoA (n-C14:0CoA) <=> 1-tetradecanoyl-sn-glycerol 3-phosphate + CoA in the cytosol. Tetradecanoyl-CoA(myristoyl)-glycerol-3-phosphate O-acyltransferase, encoded by (ECMP0215527_RS26045 or WP_001272796.1) or (ECMP0215527_RS20685 and ECMP0215527_RS09405).
- dTDP-4-dehydro-6-deoxy-alpha-D-glucose(2-) + L-glutamate => 2-Oxoglutarate + dTDP-4-amino-4,6-dideoxy-D-galactose in the cytosol. dTDP-4-amino-4,6-dideoxy-D-glucose transaminase (EC 2.6.1.59), encoded by ECMP0215527_RS24640.
- Acetyl-CoA + dTDP-4-amino-4,6-dideoxy-D-galactose => CoA + dTDP-4-acetamido-4,6-dideoxy-D-galactose + H+ in the cytosol. dTDP-4-amino-4,6-dideoxy-D-glucose acetyltransferase (EC 2.3.1.210), encoded by ECMP0215527_RS24635.
- dTDP-4-dehydro-6-deoxy-alpha-D-glucose(2-) => dTDP-4-dehydro-6-deoxy-L-mannose(2-) in the cytosol. DTDP-4-Dehydrorhamnose 3, 5-Epimerase (EC 5.1.3.13), encoded by ECMP0215527_RS15005 or WP_001679053.1 or ECMP0215527_RS00885 or WP_001471760.1.
- 24 CDPglycerol + Diglucosyl-1,2 dimyristoylglycerol <=> 24 CMP + 24 H+ + Myristoyllipoteichoic acid (n=24), linked, unsubstituted in the cytosol. myristoyl-lipoteichoic acid synthesis (n=24), linked, unsubstituted (EC 2.7.8.12), encoded by ECMP0215527_RS00900.
- Myristoyllipoteichoic acid (n=24), linked, unsubstituted + 24 UDP-N-acetyl-alpha-D-glucosamine(2-) <=> 24 H+ + Myristoyllipoteichoic acid (n=24), linked, N-acetyl-D-glucosamine + 24 UDP in the cytosol. myristoyl-lipoteichoic acid synthesis (n=24), linked, N-acetylglucosamine substituted (EC 2.7.8.-), encoded by ECMP0215527_RS24605.
- 24 CDPglycerol + Diglucosyl-1,2 dipalmitoylglycerol <=> 24 CMP + 24 H+ + Palmitoyllipoteichoic acid (n=24), linked, unsubstituted in the cytosol. palmitoyl-lipoteichoic acid synthesis (n=24), linked, unsubstituted (EC 2.7.8.12), encoded by ECMP0215527_RS00900.
- Palmitoyllipoteichoic acid (n=24), linked, unsubstituted + 24 UDP-N-acetyl-alpha-D-glucosamine(2-) <=> 24 H+ + Palmitoyllipoteichoic acid (n=24), linked, N-acetyl-D-glucosamine + 24 UDP in the cytosol. palmitoyl-lipoteichoic acid synthesis (n=24), linked, N-acetylglucosamine substituted (EC 2.7.8.-), encoded by ECMP0215527_RS24605.
- 24 CDPglycerol + Diglucosyl-1,2 distearoylglycerol <=> 24 CMP + 24 H+ + Stearoyllipoteichoic acid (n=24), linked, unsubstituted in the cytosol. stearoyl-lipoteichoic acid synthesis (n=24), linked, unsubstituted (EC 2.7.8.12), encoded by ECMP0215527_RS00900.
- Stearoyllipoteichoic acid (n=24), linked, unsubstituted + 24 UDP-N-acetyl-alpha-D-glucosamine(2-) <=> 24 H+ + Stearoyllipoteichoic acid (n=24), linked, N-acetyl-D-glucosamine + 24 UDP in the cytosol. stearoyl-lipoteichoic acid synthesis (n=24), linked, N-acetylglucosamine substituted (EC 2.7.8.-), encoded by ECMP0215527_RS24605.
- 24 CDPglycerol + Diglucosyl-1,2 dianteisopentadecanoylglycerol <=> Anteisopentadecanoyllipoteichoic acid (n=24), linked, unsubstituted + 24 CMP + 24 H+ in the cytosol. anteisopentadecanoyl-lipoteichoic acid synthesis (n=24), linked, unsubstituted (EC 2.7.8.12), encoded by ECMP0215527_RS00900.
- Anteisopentadecanoyllipoteichoic acid (n=24), linked, unsubstituted + 24 UDP-N-acetyl-alpha-D-glucosamine(2-) <=> Anteisopentadecanoyllipoteichoic acid (n=24), linked, N-acetyl-D-glucosamine + 24 H+ + 24 UDP in the cytosol. anteisopentadecanoyl-lipoteichoic acid synthesis (n=24), linked, N-acetylglucosamine substituted (EC 2.7.8.-), encoded by ECMP0215527_RS24605.
- 24 CDPglycerol + Diglucosyl-1,2 dianteisoheptadecanoylglycerol <=> Anteisoheptadecanoyllipoteichoic acid (n=24), linked, unsubstituted + 24 CMP + 24 H+ in the cytosol. anteisoheptadecanoyl-lipoteichoic acid synthesis (n=24), linked, unsubstituted (EC 2.7.8.12), encoded by ECMP0215527_RS00900.
- Anteisoheptadecanoyllipoteichoic acid (n=24), linked, unsubstituted + 24 UDP-N-acetyl-alpha-D-glucosamine(2-) <=> Anteisoheptadecanoyllipoteichoic acid (n=24), linked, N-acetyl-D-glucosamine + 24 H+ + 24 UDP in the cytosol. anteisoheptadecanoyl-lipoteichoic acid synthesis (n=24), linked, N-acetylglucosamine substituted (EC 2.7.8.-), encoded by ECMP0215527_RS24605.
- 24 CDPglycerol + Diglucosyl-1,2 diisotetradecanoylglycerol <=> 24 CMP + 24 H+ + Isotetradecanoyllipoteichoic acid (n=24), linked, unsubstituted in the cytosol. isotetradecanoyl-lipoteichoic acid synthesis (n=24), linked, unsubstituted (EC 2.7.8.12), encoded by ECMP0215527_RS00900.
- Isotetradecanoyllipoteichoic acid (n=24), linked, unsubstituted + 24 UDP-N-acetyl-alpha-D-glucosamine(2-) <=> 24 H+ + Isotetradecanoyllipoteichoic acid (n=24), linked, N-acetyl-D-glucosamine + 24 UDP in the cytosol. isotetradecanoyl-lipoteichoic acid synthesis (n=24), linked, N-acetylglucosamine substituted (EC 2.7.8.-), encoded by ECMP0215527_RS24605.
- 24 CDPglycerol + Diglucosyl-1,2 diisopentadecanoylglycerol <=> 24 CMP + 24 H+ + Isopentadecanoyllipoteichoic acid (n=24), linked, unsubstituted in the cytosol. isopentadecanoyl-lipoteichoic acid synthesis (n=24), linked, unsubstituted (EC 2.7.8.12), encoded by ECMP0215527_RS00900.
- Isopentadecanoyllipoteichoic acid (n=24), linked, unsubstituted + 24 UDP-N-acetyl-alpha-D-glucosamine(2-) <=> 24 H+ + Isopentadecanoyllipoteichoic acid (n=24), linked, N-acetyl-D-glucosamine + 24 UDP in the cytosol. isopentadecanoyl-lipoteichoic acid synthesis (n=24), linked, N-acetylglucosamine substituted (EC 2.7.8.-), encoded by ECMP0215527_RS24605.
- 24 CDPglycerol + Diglucosyl-1,2 diisohexadecanoylglycerol <=> 24 CMP + 24 H+ + Isohexadecanoyllipoteichoic acid (n=24), linked, unsubstituted in the cytosol. isohexadecanoyl-lipoteichoic acid synthesis (n=24), linked, unsubstituted (EC 2.7.8.12), encoded by ECMP0215527_RS00900.
- Isohexadecanoyllipoteichoic acid (n=24), linked, unsubstituted + 24 UDP-N-acetyl-alpha-D-glucosamine(2-) <=> 24 H+ + Isohexadecanoyllipoteichoic acid (n=24), linked, N-acetyl-D-glucosamine + 24 UDP in the cytosol. isohexadecanoyl-lipoteichoic acid synthesis (n=24), linked, N-acetylglucosamine substituted (EC 2.7.8.-), encoded by ECMP0215527_RS24605.
- 24 CDPglycerol + Diglucosyl-1,2 diisoheptadecanoylglycerol <=> 24 CMP + 24 H+ + Isoheptadecanoyllipoteichoic acid (n=24), linked, unsubstituted in the cytosol. isoheptadecanoyl-lipoteichoic acid synthesis (n=24), linked, unsubstituted (EC 2.7.8.12), encoded by ECMP0215527_RS00900.
- Isoheptadecanoyllipoteichoic acid (n=24), linked, unsubstituted + 24 UDP-N-acetyl-alpha-D-glucosamine(2-) <=> 24 H+ + Isoheptadecanoyllipoteichoic acid (n=24), linked, N-acetyl-D-glucosamine + 24 UDP in the cytosol. isoheptadecanoyl-lipoteichoic acid synthesis (n=24), linked, N-acetylglucosamine substituted (EC 2.7.8.-), encoded by ECMP0215527_RS24605.
- H+ + NADPH + UDP-N-acetyl-3-O-(1-carboxyvinyl)-D-glucosamine => NADP+ + UDP-N-acetylmuramate in the cytosol. UDP-N-acetylenolpyruvoylglucosamine reductase (EC 1.1.1.158), encoded by WP_001016666.1 or ECMP0215527_RS25620.
- L-alanine + ATP + UDP-N-acetylmuramate => ADP + H+ + phosphate + UDP-N-acetylmuramoyl-L-alanine in the cytosol. UDP-N-acetylmuramoyl-L-alanine synthetase (EC 6.3.2.8), encoded by ECMP0215527_RS03620 or (WP_000044868.1 or WP_000919231.1).
- ATP + D-Glutamate + UDP-N-acetylmuramoyl-L-alanine => ADP + H+ + phosphate + UDP-N-acetylmuramoyl-L-alanyl-D-glutamate in the cytosol. UDP-N-acetylmuramoyl-L-alanyl-D-glutamate synthetase (EC 6.3.2.9), encoded by ECMP0215527_RS03605.
- ATP + L-lysine + UDP-N-acetylmuramoyl-L-alanyl-D-glutamate <=> ADP + H+ + phosphate + UDP-N-acetylmuramoyl-L-alanyl-alpha-D-glutamyl-L-lysine in the cytosol. UDP-N-acetylmuramoyl-L-alanyl-D-glutamate:L-lysine ligase, encoded by ECMP0215527_RS19515 or WP_000192748.1.
- meso-2,6-Diaminoheptanedioate + ATP + UDP-N-acetylmuramoyl-L-alanyl-D-glutamate => ADP + H+ + phosphate + UDP-N-acetylmuramoyl-L-alanyl-D-gamma-glutamyl-meso-2,6-diaminopimelate in the cytosol. UDP-N-acetylmuramoyl-L-alanyl-D-glutamyl-meso-2,6-diaminopimelate synthetase (EC 6.3.2.13), encoded by ECMP0215527_RS03590.
- D-Alanyl-D-alanine + ATP + UDP-N-acetylmuramoyl-L-alanyl-D-gamma-glutamyl-meso-2,6-diaminopimelate => ADP + H+ + phosphate + UDP-N-acetylmuramoyl-L-alanyl-D-glutamyl-meso-2,6-diaminopimeloyl-D-alanyl-D-alanine in the cytosol. UDP-N-acetylmuramoyl-L-alanyl-D-glutamyl-meso-2,6-diaminopimeloyl-D-alanyl-D-alanine synthetase (EC 6.3.2.15), no gene assigned.
- Undecaprenyl phosphate + UDP-N-acetylmuramoyl-L-alanyl-D-glutamyl-meso-2,6-diaminopimeloyl-D-alanyl-D-alanine => Undecaprenyl-diphospho-N-acetylmuramoyl-L-alanyl-D-glutamyl-meso-2,6-diaminopimeloyl-D-alanyl-D-alanine + UMP in the cytosol. phospho-N-acetylmuramoyl-pentapeptide-transferase (meso-2,6-diaminopimelate) (EC 2.7.8.13), encoded by WP_000964131.1 or ECMP0215527_RS03600.
- UDP-N-acetyl-alpha-D-glucosamine(2-) + Undecaprenyl-diphospho-N-acetylmuramoyl-L-alanyl-D-glutamyl-meso-2,6-diaminopimeloyl-D-alanyl-D-alanine => H+ + Undecaprenyl-diphospho-N-acetylmuramoyl-(N-acetylglucosamine)-L-ala-D-glu-meso-2,6-diaminopimeloyl-D-ala-D-ala + UDP in the cytosol. UDP-N-acetylglucosamine-N-acetylmuramyl-(pentapeptide)pyrophosphoryl-undecaprenol N-acetylglucosamine transferase (EC 2.4.1.227), encoded by ECMP0215527_RS03615 or WP_000016559.1.
- ATP + Ammonium + Undecaprenyl-diphospho-N-acetylmuramoyl-(N-acetylglucosamine)-L-ala-D-glu-meso-2,6-diaminopimeloyl-D-ala-D-ala => ADP + H+ + phosphate + Undecaprenyl-diphospho-N-acetylmuramoyl-(N-acetylglucosamine)-L-alanyl-D-glutaminyl-meso-2,6-diaminopimeloyl-D-alanyl-D-alanine in the cytosol. glutamine synthetase (uaagmda) (EC 6.3.1.2), encoded by ECMP0215527_RS25030.
- Peptidoglycan polymer (n-1 subunits) + H+ + Undecaprenyl-diphospho-N-acetylmuramoyl-(N-acetylglucosamine)-L-ala-D-glu-meso-2,6-diaminopimeloyl-D-ala-D-ala => Peptidoglycan polymer (n subunits) + CO2 + Undecaprenyl diphosphate in the cytosol. Peptidoglycan subunit synthesis, encoded by ECMP0215527_RS03945 or ECMP0215527_RS22370.
- H2O + Undecaprenyl diphosphate => H+ + phosphate + Undecaprenyl phosphate in the cytosol. undecaprenyl-diphosphatase (EC 3.6.1.27), encoded by WP_001305111.1 or ECMP0215527_RS20675 or WP_001324525.1.
- UDP-N-acetyl-alpha-D-glucosamine(2-) + Undecaprenyl phosphate => UMP + Undecaprenyl diphospho N-acetyl-glucosamine in the cytosol. UDP-N-acetylglucosamine:undecaprenylphosphate N-acetylglucosamine -1-phosphate transferase (EC 2.7.8.33), encoded by ECMP0215527_RS24605.
- UDP-N-acetylmuramoyl-L-alanyl-gamma-D-glutamyl-L-lysyl-D-alanyl-D-alanine + Undecaprenyl phosphate => Undecaprenyl-diphospho-N-acetylmuramoyl-L-alanyl-gamma-D-glutamyl-L-lysyl-D-alanyl-D-alanine + UMP in the cytosol. phospho-N-acetylmuramoyl-pentapeptide-transferase (gamma-glutamate) (EC 2.7.8.13), encoded by WP_000964131.1 or ECMP0215527_RS03600.
- Undecaprenyl-diphospho-N-acetylmuramoyl-L-alanyl-gamma-D-glutamyl-L-lysyl-D-alanyl-D-alanine + UDP-N-acetyl-alpha-D-glucosamine(2-) => H+ + Undecaprenyl-diphospho-N-acetylmuramoyl-(N-acetylglucosamine)-L-alanyl-gamma-D-glutamyl-L-lysyl-D-alanyl-D-alanine + UDP in the cytosol. UDP-N-acetylglucosamine-N-acetylmuramyl-(pentapeptide)pyrophosphoryl-undecaprenol N-acetylglucosamine transferase (EC 2.4.1.227), encoded by ECMP0215527_RS03615 or WP_000016559.1.
- ATP + Ammonium + Undecaprenyl-diphospho-N-acetylmuramoyl-(N-acetylglucosamine)-L-alanyl-gamma-D-glutamyl-L-lysyl-D-alanyl-D-alanine => ADP + H+ + phosphate + Undecaprenyl-diphospho-N-acetylmuramoyl-(N-acetylglucosamine)-L-alanyl-D-isoglutaminyl-L-lysyl-D-alanyl-D-alanine in the cytosol. glutamine synthetase (uaaGgla) (EC 6.3.1.2), encoded by ECMP0215527_RS25030.
- Farnesyl diphosphate + 8 Isopentenyl diphosphate => 8 Diphosphate + Undecaprenyl diphosphate in the cytosol. Undecaprenyl diphosphate synthase (EC 2.5.1.31), encoded by ECMP0215527_RS04060.
- 2-Octaprenyl-6-methoxy-1,4-benzoquinone + S-Adenosyl-L-methionine => 2-Octaprenyl-3-methyl-6-methoxy-1,4-benzoquinone + S-Adenosyl-L-homocysteine + H+ in the cytosol. URFGTT (EC 2.1.1.-), encoded by 1116132.3.4919_13.peg.